Serinicoccus-marinus (paromita98/RECONSTRUCTION-OF-GENOME-SCALE-METABOLIC-MODEL): pyruvate fermentation to ethanol III
Organism: Serinicoccus marinus
22 reactions and 2 genes.

- NAD + Ethanol <-> H+ + NADH + Acetaldehyde in the cytosol. Ethanol:NAD+ oxidoreductase (EC 1.1.1.1), no gene assigned.
- NAD + CoA + Acetaldehyde <-> H+ + NADH + Acetyl-CoA in the cytosol. acetaldehyde:NAD+ oxidoreductase (CoA-acetylating) (EC 1.2.1.10), no gene assigned.
- H+ + CO2 + Acetyl-CoA + 2 Reducedferredoxin <-> Pyruvate + CoA + 2 Oxidizedferredoxin in the cytosol. pyruvate ferredoxin oxidoreductase (EC 1.2.7.1, 1.2.7.2), no gene assigned.
- 2 H+ + Pyruvate + CoA + FMN -> CO2 + Acetyl-CoA + FMNH2 in the cytosol. PDH2 (EC 1.2.7.1, 1.2.7.2), no gene assigned.
- CoA + 2-Oxobutyrate + 2 Oxidizedferredoxin -> H+ + CO2 + Propionyl-CoA + 2 Reducedferredoxin in the cytosol. 2-oxobutanoate:ferredoxin 2-oxidoreductase (CoA-propionylating) (EC 1.2.7.1, 1.2.7.2), no gene assigned.
- NAD + Glycerol <-> H+ + NADH + D-Glyceraldehyde in the cytosol. Glycerol:NAD+ oxidoreductase (EC 1.1.1.21, 1.1.1.139), encoded by NZ_CP043808_1_1669640_1670455 or NZ_CP043808_1_2818949_2818134.
- NAD + CoA + Butanal <-> H+ + NADH + Butyryl-CoA in the cytosol. butanal:NAD+ oxidoreductase (CoA-acylating) (EC 1.2.1.10), no gene assigned.
- NAD + Retinol <-> H+ + NADH + Retinal in the cytosol. Retinol:NAD+ oxidoreductase (EC 1.1.1.1), no gene assigned.
- H+ + NADH + Propanal <-> NAD + Optal in the cytosol. Propane-1,3-diol:NAD+ 1-oxidoreductase (EC 1.1.1.1), no gene assigned.
- NAD + 2-phenylethanol <-> H+ + NADH + alpha-Tolualdehyde in the cytosol. Phenylethylalcohol:NAD+ oxidoreductase (EC 1.1.1.1), no gene assigned.
- NAD + Tyrosol <-> H+ + NADH + 4-Hydroxyphenylacetaldehyde in the cytosol. 4-Hydroxyphenylethanol:NAD+ oxidoreductase (EC 1.1.1.1), no gene assigned.
- NAD + 5beta-Cholestane-3alpha,7alpha,26-triol <-> H+ + NADH + 3alpha,7alpha-Dihydroxy-5beta-cholestan-26-al in the cytosol. rxn03282 (EC 1.1.1.1), no gene assigned.
- NAD + 3,4-Dihydroxyphenylethyleneglycol <-> H+ + NADH + 3,4-Dihydroxymandelaldehyde in the cytosol. 3,4-Dihydroxyphenylethyleneglycol:NAD+ oxidoreductase (EC 1.1.1.1), no gene assigned.
- NAD + Isoamyl alcohol <-> H+ + NADH + 3-Methylbutanal in the cytosol. 3-Methylbutanol:NAD(P) oxidoreductase (EC 1.1.1.1), no gene assigned.
- NAD + 1-Naphthalenemethanol <-> H+ + NADH + 1-Naphthaldehyde in the cytosol. 1-hydroxymethylnaphthalene:NAD+ oxidoreductase (EC 1.1.1.1), no gene assigned.
- NAD + (2-Naphthyl)methanol <-> H+ + NADH + 2-Naphthaldehyde in the cytosol. (2-naphthyl)methanol:NAD+ oxidoreductase (EC 1.1.1.1), no gene assigned.
- H+ + NADH + Chloral hydrate -> H2O + NAD + Trichloroethanol in the cytosol. Trichloroethanol:NAD+ oxidoreductase (EC 1.1.1.1), no gene assigned.
- H+ + NADH + Aldophosphamide <-> NAD + Alcophosphamide in the cytosol. alcophosphamide:NAD+ oxidoreductase (EC 1.1.1.1), no gene assigned.
- NAD + 2-Phenyl-1,3-propanediol monocarbamate <-> H+ + NADH + 3-Carbamoyl-2-phenylpropionaldehyde in the cytosol. 2-phenyl-1,3-propanediol monocarbamate:NAD+ oxidoreductase (EC 1.1.1.1), no gene assigned.
- NAD + 4-Hydroxy-5-phenyltetrahydro-1,3-oxazin-2-one <-> H+ + NADH + 5-Phenyl-1,3-oxazinane-2,4-dione in the cytosol. 4-hydroxy-5-phenyltetrahydro-1,3-oxazin-2-one:NAD+ oxidoreductase (EC 1.1.1.1), no gene assigned.
- NAD + trans-3-Chloro-2-propene-1-ol <-> H+ + NADH + 3-Chloroallyl aldehyde in the cytosol. trans-3-Chloro-2-propene-1-ol:NAD+ oxidoreductase (EC 1.1.1.1), no gene assigned.
- NAD + cis-3-Chloro-2-propene-1-ol <-> H+ + NADH + cis-3-Chloroallyl aldehyde in the cytosol. cis-3-Chloro-2-propene-1-ol:NAD+ oxidoreductase (EC 1.1.1.1), no gene assigned.